Glycine, serine and threonine metabolism in Lactobacillus crispatus
Subsystem of Lactobacillus crispatus strain UMNLC22 (Tjmoutinho/Lactobacillus), a genome-scale metabolic model of Lactobacillus crispatus. It holds 16 reactions and 13 genes.
The model file names no subsystems; reactions are grouped by the subsystem or pathway that their identifiers have in BiGG, VMH, KEGG or MetaCyc, so a group may be only a fragment of its pathway.

1. ATP:L-aspartate 4-phosphotransferase (rxn00337_c), EC 2.7.2.4
   ATP + L-Aspartate ⇌ ADP + 4-Phospho-L-aspartate  (cytosol)
   Genes: 47770__SBML_DOTVSBML_DOT__peg_._1514 or 47770__SBML_DOTVSBML_DOT__peg_._1683

2. L-Aspartate-4-semialdehyde:NADP+ oxidoreductase (phosphorylating) (rxn01643_c), EC 1.2.1.11
   NADPH + H+ + 4-Phospho-L-aspartate → NADP + Phosphate + L-Aspartate4-semialdehyde  (cytosol)
   Genes: 47770__SBML_DOTVSBML_DOT__peg_._1902 or 47770__SBML_DOTVSBML_DOT__peg_._1902

3. L-Homoserine:NAD+ oxidoreductase (rxn01301_c), EC 1.1.1.3
   NAD + L-Homoserine ⇌ NADH + H+ + L-Aspartate4-semialdehyde  (cytosol)
   Genes: 47770__SBML_DOTVSBML_DOT__peg_._1512 or 47770__SBML_DOTVSBML_DOT__peg_._1512

4. L-Homoserine:NADP+ oxidoreductase (rxn01302_c), EC 1.1.1.3
   NADP + L-Homoserine ⇌ NADPH + H+ + L-Aspartate4-semialdehyde  (cytosol)
   Genes: 47770__SBML_DOTVSBML_DOT__peg_._1512 or 47770__SBML_DOTVSBML_DOT__peg_._1512

5. ATP:(R)-glycerate 3-phosphotransferase (rxn01102_c), EC 2.7.1.31
   ATP + Glycerate ⇌ ADP + H+ + 3-Phosphoglycerate  (cytosol)
   Genes: 47770__SBML_DOTVSBML_DOT__peg_._105 or 47770__SBML_DOTVSBML_DOT__peg_._689

6. 3-Phospho-D-glycerate:NAD+ 2-oxidoreductase (rxn01101_c), EC 1.1.1.95
   NAD + 3-Phosphoglycerate ⇌ NADH + H+ + 3-Phosphonooxypyruvate  (cytosol)
   Genes: 47770__SBML_DOTVSBML_DOT__peg_._2017

7. 5,10-Methylenetetrahydrofolate:glycine hydroxymethyltransferase (rxn00692_c), EC 2.1.2.1
   H2O + Glycine + 5-10-Methylenetetrahydrofolate ⇌ L-Serine + Tetrahydrofolate  (cytosol)
   Genes: 47770__SBML_DOTVSBML_DOT__peg_._1084

8. L-serine ammonia-lyase (rxn00165_c), EC 4.2.1.13, 4.3.1.17, 4.3.1.19
   L-Serine → NH3 + Pyruvate  (cytosol)
   Genes: 47770__SBML_DOTVSBML_DOT__peg_._589

9. D-Glycerate:NADP+ 2-oxidoreductase (rxn01013_c), EC 1.1.1.79, 1.1.1.81
   NADP + Glycerate ⇌ NADPH + H+ + Hydroxypyruvate  (cytosol)
   Genes: 47770__SBML_DOTVSBML_DOT__peg_._894 or 47770__SBML_DOTVSBML_DOT__peg_._894

10. D-Glycerate:NAD+ 2-oxidoreductase (rxn01011_c), EC 1.1.1.26, 1.1.1.29, 1.1.1.81
   NAD + Glycerate ⇌ NADH + H+ + Hydroxypyruvate  (cytosol)
   Genes: 47770__SBML_DOTVSBML_DOT__peg_._894 or 47770__SBML_DOTVSBML_DOT__peg_._894 or 47770__SBML_DOTVSBML_DOT__peg_._894

11. ATP:L-homoserine O-phosphotransferase (rxn01300_c), EC 2.7.1.39
   ATP + L-Homoserine ⇌ ADP + H+ + O-Phospho-L-homoserine  (cytosol)
   Genes: 47770__SBML_DOTVSBML_DOT__peg_._1511

12. O-phospho-L-homoserine phosphate-lyase (adding water;L-threonine-forming) (rxn01069_c), EC 4.2.3.1, 4.2.99.2
   H2O + O-Phospho-L-homoserine → Phosphate + L-Threonine  (cytosol)
   Genes: 47770__SBML_DOTVSBML_DOT__peg_._1513

13. rxn12191 (rxn12191_c), EC 1.1.1.-, 1.1.1.1
   NADP + Choline ⇌ NADPH + H+ + Betaine aldehyde  (cytosol)
   Genes: 47770__SBML_DOTVSBML_DOT__peg_._320

14. choline dehydrogenase (rxn10770_c), EC 1.1.1.1
   NAD + Choline ⇌ NADH + H+ + Betaine aldehyde  (cytosol)
   Genes: 47770__SBML_DOTVSBML_DOT__peg_._320

15. (R)-1-Aminopropan-2-ol:NAD+ oxidoreductase (rxn02667_c), EC 1.1.1.75
   NAD + 1-Aminopropan-2-ol → NADH + H+ + Aminoacetone  (cytosol)

16. Aminoacetone:oxygen oxidoreductase(deaminating)(flavin-containing) (rxn01833_c), EC 1.4.3.21, 1.4.3.4
   H2O + O2 + Aminoacetone → NH3 + H2O2 + 2-Oxopropanal  (cytosol)

Genes: 47770__SBML_DOTVSBML_DOT__peg_._589, 47770__SBML_DOTVSBML_DOT__peg_._1514, 47770__SBML_DOTVSBML_DOT__peg_._1683, 47770__SBML_DOTVSBML_DOT__peg_._105, 47770__SBML_DOTVSBML_DOT__peg_._689, 47770__SBML_DOTVSBML_DOT__peg_._1084, 47770__SBML_DOTVSBML_DOT__peg_._1512, 47770__SBML_DOTVSBML_DOT__peg_._1902, 47770__SBML_DOTVSBML_DOT__peg_._894, 47770__SBML_DOTVSBML_DOT__peg_._1511, 47770__SBML_DOTVSBML_DOT__peg_._320, 47770__SBML_DOTVSBML_DOT__peg_._1513, 47770__SBML_DOTVSBML_DOT__peg_._2017